Valine, leucine, and isoleucine metabolism in Streptococcus mutans N34
Subsystem of AGORA2 Streptococcus mutans N34, a genome-scale metabolic model of Streptococcus mutans N34, version 2.01. It holds 27 reactions and 20 genes.

reaction | equation | compartment | EC | gene rule | PMID
acyl-CoA dehydrogenase (Isobutiryl-CoA) | 2 isobutyryl-CoA(4-) + O2 => 2 2-Methylprop-2-enoyl-CoA + 2 Water | cytosol | 1.3.8.1 | SMU66_RS08730 | -
dihydroxy-acid dehydratase (2,3-dihydroxy-3-methylbutanoate) | (R)-2,3-Dihydroxy-3-methylbutanoate => 3-methyl-2-oxobutanoate + Water | cytosol | 4.2.1.9 | 857131.3.743.peg | -
3-methyl-2-oxobutanoate synthase | 3-Carboxy-3-hydroxy-4-methylpentanoate + Coenzyme A + proton <=> 3-methyl-2-oxobutanoate + Acetyl-CoA + Water | cytosol | 2.3.3.13, 4.1.3.12 | 857131.3.898.peg | -
Valine Transaminase | 2-Oxoglutarate + L-valine <=> 3-methyl-2-oxobutanoate + L-glutamate | cytosol | 2.6.1.42, 2.6.1.6 | 857131.3.287_18.peg | -
Isoleucine Transaminase | 2-Oxoglutarate + L-isoleucine <=> 3-methyl-2-oxopentanoate + L-glutamate | cytosol | 2.6.1.42 | 857131.3.287_18.peg | -
2-oxoisovalerate dehydrogenase (acylating; 3-methyl-2-oxopentanoate) | 3-methyl-2-oxopentanoate + Coenzyme A + Nicotinamide adenine dinucleotide => 2-methylbutanoyl-CoA(4-) + Carbon dioxide + Nicotinamide adenine dinucleotide - reduced | cytosol | 1.2.1.25 | - | -
(S)-2-methylbutanoyl-CoA:oxygen 2,3-oxidoreductase | 2 2-methylbutanoyl-CoA(4-) + O2 => 2 2-methylcrotonoyl-CoA(4-) + 2 Water | cytosol | 1.3.8.1 | SMU66_RS08730 | -
Leucine Transaminase | 2-Oxoglutarate + L-leucine <=> 4-methyl-2-oxopentanoate + L-glutamate | cytosol | 2.6.1.42, 2.6.1.6, 2.6.1.67 | 857131.3.287_18.peg | -
2-oxoisovalerate dehydrogenase (acylating; 4-methyl-2-oxopentaoate) | 4-methyl-2-oxopentanoate + Coenzyme A + Nicotinamide adenine dinucleotide <=> Carbon dioxide + Isovaleryl-CoA + Nicotinamide adenine dinucleotide - reduced | cytosol | 1.2.1.25 | - | -
(2R,3S)-3-methylmalate:NAD+ oxidoreductase | D-erythro-3-Methylmalate + Nicotinamide adenine dinucleotide => 2-Oxobutanoate + Carbon dioxide + Nicotinamide adenine dinucleotide - reduced | cytosol | - | 857131.3.897.peg | -
(S)-2-Aceto-2-hydroxybutanoate pyruvate-lyase (carboxylating) | 2-Oxobutanoate + Hydroxy ethyl Thiamin diphosphate <=> (S)-2-Aceto-2-hydroxybutanoate + Thiamine diphosphate | cytosol | 2.2.1.6 | 857131.3.1195_7.peg or 857131.3.1196_6.peg | -
(S)-2-Aceto-2-hydroxybutanoate isomerase | (S)-2-Aceto-2-hydroxybutanoate <=> (R)-3-Hydroxy-3-methyl-2-oxopentanoate | cytosol | 1.1.1.86, 5.4.99.3 | (ilvC [WP_002262760.1] or SMU66_RS03515) or (ilvC [WP_002262760.1] or SMU66_RS03515) | -
(R)-2,3-Dihydroxy-3-methylpentanoate:NADP+ oxidoreductase | (R)-2,3-Dihydroxy-3-methylpentanoate + Nicotinamide adenine dinucleotide phosphate <=> (R)-3-Hydroxy-3-methyl-2-oxopentanoate + proton + Nicotinamide adenine dinucleotide phosphate - reduced | cytosol | 1.1.1.86 | (SMU66_RS03515 or ilvC [WP_002262760.1]) or (ilvC [WP_002262760.1] or SMU66_RS03515) | -
ketol-acid reductoisomerase (2-Acetolactate) | (S)-2-Aceto-2-hydroxybutanoate + proton + Nicotinamide adenine dinucleotide phosphate - reduced <=> (R)-2,3-Dihydroxy-3-methylpentanoate + Nicotinamide adenine dinucleotide phosphate | cytosol | 1.1.1.86 | 857131.3.1194.peg | -
Dihydroxy-acid dehydratase (2,3-dihydroxy-3-methylpentanoate) | (R)-2,3-Dihydroxy-3-methylpentanoate => 3-methyl-2-oxopentanoate + Water | cytosol | 4.2.1.9 | 857131.3.743.peg | -
pyruvatethiamin diphosphate acetaldehydetransferase | proton + Pyruvate + Thiamine diphosphate => Carbon dioxide + Hydroxy ethyl Thiamin diphosphate | cytosol | 2.2.1.6 | (SMU66_RS03505 and (SMU66_RS03510 or ilvN [WP_002262761.1])) or SMU66_RS08175 or (SMU66_RS00355 and SMU66_RS00360) or WP_002280701.1 | -
2-Acetolactate pyruvate-lyase (carboxylating) | (S)-2-Acetolactate + Thiamine diphosphate <=> Hydroxy ethyl Thiamin diphosphate + Pyruvate | cytosol | 2.2.1.6 | 857131.3.1195_7.peg or 857131.3.1196_6.peg | -
acetolactate synthase | proton + 2 Pyruvate => (S)-2-Acetolactate + Carbon dioxide | cytosol | 2.2.1.6 | WP_002280701.1 | -
(S)-2-Acetolactate isomerase | (S)-2-Acetolactate <=> 2-Oxo-3-hydroxyisovalerate | cytosol | 5.4.99.3, 1.1.1.86 | 857131.3.1194.peg | -
ketol-acid reductoisomerase (2,3-dihydroxy-3-methylbutanoate) | (R)-2,3-Dihydroxy-3-methylbutanoate + Nicotinamide adenine dinucleotide phosphate <=> 2-Oxo-3-hydroxyisovalerate + proton + Nicotinamide adenine dinucleotide phosphate - reduced | cytosol | 1.1.1.86 | 857131.3.1194.peg | -
ketol-acid reductoisomerase (2,3-dihydroxy-3-methylbutanoate) | (R)-2,3-Dihydroxy-3-methylbutanoate + Nicotinamide adenine dinucleotide phosphate <=> (S)-2-Acetolactate + proton + Nicotinamide adenine dinucleotide phosphate - reduced | cytosol | 1.1.1.86 | 857131.3.1194.peg | -
Lipoamide synthase | S-Acetyldihydrolipoamide + Thiamine diphosphate => Hydroxy ethyl Thiamin diphosphate + lipoamide | cytosol | 1.2.4.1 | SMU66_RS00355 and SMU66_RS00360 | -
3-isopropylmalate dehydrogenase (EC 1.1.1.85) | 3-Carboxy-2-hydroxy-4-methylpentanoate + Nicotinamide adenine dinucleotide <=> 3-Carboxy-4-methyl-2-oxopentanoate + proton + Nicotinamide adenine dinucleotide - reduced | cytosol | 1.1.1.85 | 857131.3.897.peg | -
2-Oxo-4-methyl-3-carboxypentanoate decarboxylation | 3-Carboxy-4-methyl-2-oxopentanoate + proton => 4-methyl-2-oxopentanoate + Carbon dioxide | cytosol | 1.1.1.85 | - | -
3-isopropylmalate dehydratase | 3-Carboxy-2-hydroxy-4-methylpentanoate <=> 2-Isopropylmaleate + Water | cytosol | 4.2.1.33 | 857131.3.895_16.peg or 857131.3.896_15.peg | -
2-isopropylmalate hydratase | 2-Isopropylmaleate + Water <=> 3-Carboxy-3-hydroxy-4-methylpentanoate | cytosol | 4.2.1.33 | 857131.3.895_16.peg or 857131.3.896_15.peg | -
(2R,3S)-2-methylmalyl-CoA hydro-lyase (2-methylfumaryl-CoA-forming) | L-erythro-3-Methylmalyl-CoA <=> Water + proton + Mesaconyl-CoA | cytosol | - | WP_002266578.1 | -

Genes: SMU66_RS03515, ilvC, 857131.3.898.peg, 857131.3.1195_7.peg, 857131.3.1196_6.peg, WP_002280701.1, SMU66_RS03505, SMU66_RS03510, ilvN, SMU66_RS08175, SMU66_RS00355, SMU66_RS00360, SMU66_RS08730, 857131.3.1194.peg, 857131.3.743.peg, 857131.3.287_18.peg, 857131.3.897.peg, 857131.3.895_16.peg, 857131.3.896_15.peg, WP_002266578.1